One subsystem of MAG9 (Sahak212/metabolic_models), a genome-scale metabolic model of an organism or community that the file does not name: 6 reactions and 5 genes.

- ATP + Nicotinamide ribonucleotide <=> PPi + NAD in the cytosol. ATP:nicotinamide-nucleotide adenylyltransferase (EC 2.7.7.18), encoded by scaffold_413_pilon_pilon_111716_111120. KEGG R00137; MetaNetX MNXR95841.
- L-Aspartate + Fumarate => H+ + Iminoaspartate + Succinate in the cytosol. L-aspartate : fumarate oxidoreductase (deaminating) (EC 1.4.3.16), encoded by contig_24_pilon_pilon_144920_143457.
- Iminoaspartate + Glycerone-phosphate => 2 H2O + Phosphate + Quinolinate in the cytosol. glycerone phosphate:iminosuccinate alkyltransferase (cyclizing) (EC 2.5.1.72), encoded by contig_24_pilon_pilon_146012_145116. KEGG R04292; MetaNetX MNXR103400.
- H+ + PRPP + Quinolinate => PPi + CO2 + Nicotinate ribonucleotide in the cytosol. Nicotinate-nucleotide:pyrophosphate phosphoribosyltransferase (carboxylating) (EC 2.4.2.19), encoded by contig_24_pilon_pilon_143447_142590. KEGG R03348; MetaNetX MNXR101980.
- ATP + Nicotinate ribonucleotide <=> PPi + Deamido-NAD in the cytosol. ATP:nicotinamide-nucleotide adenylyltransferase (EC 2.7.7.18), encoded by scaffold_413_pilon_pilon_111716_111120. KEGG R03005; MetaNetX MNXR101978.
- NH3 + ATP + Deamido-NAD => PPi + 2 H+ + NAD + AMP in the cytosol. deamido-NAD+:ammonia ligase (AMP-forming) (EC 6.3.1.5), encoded by contig_201_pilon_pilon_1086525_1085827. KEGG R00189; MetaNetX MNXR101897.

Genes: scaffold_413_pilon_pilon_111716_111120, contig_201_pilon_pilon_1086525_1085827, contig_24_pilon_pilon_143447_142590, contig_24_pilon_pilon_146012_145116, contig_24_pilon_pilon_144920_143457

Subsystem: NAD de novo biosynthesis I (from aspartate)